Pathway: Polyketide sugar unit biosynthesis - Clostridium botulinum A ATCC 19397
KEGG pathway cba00523
Organism: Clostridium botulinum A ATCC 19397 (Prokaryotes > Bacteria > Clostridia > Clostridium)
Derived from the reference map by orthology, which does not show that the pathway is active here.
Class: Metabolism > Metabolism of terpenoids and polyketides

dTDP-L-Rha biosynthesis, Glc-1P => dTDP-L-Rha (module M00793, partly present):
1. D-Glucose 1-phosphate => dTDP-glucose. dTTP + D-Glucose 1-phosphate <=> Diphosphate + dTDP-glucose (R02328, EC 2.7.7.24). Catalysed by glucose-1-phosphate thymidylyltransferase: CLB_1994.
2. dTDP-glucose => dTDP-4-oxo-6-deoxy-D-glucose. dTDP-glucose <=> dTDP-4-oxo-6-deoxy-D-glucose + H2O (R06513, EC 4.2.1.46). Catalysed by dTDP-glucose 4,6-dehydratase: rfbB (CLB_1995).
3. dTDP-4-oxo-6-deoxy-D-glucose <=> dTDP-4-dehydro-beta-L-rhamnose (R06514, EC 5.1.3.13). Catalysed by dTDP-4-dehydrorhamnose 3,5-epimerase: rfbC (CLB_2656).
4. dTDP-4-dehydro-beta-L-rhamnose => dTDP-L-rhamnose. Reaction R02777. No gene is listed for this step.
